Exchange and demand reactions in an organism or community that the file does not name
Subsystem of SRR9220731.asm1 (Gibbons-Lab/2021_microbiome_course_data), a genome-scale metabolic model of an organism or community that the file does not name. It holds 222 reactions.

Boundary reactions, cytosol, leaves the system: 2-Octaprenyl-6-hydroxyphenol; P-Cresol; Lipoate (protein bound).

Boundary reactions, extracellular space, both ways: (S)-Propane-1,2-diol; 2,5-diketo-D-gluconate; 2-Aminoethylphosphonate; 2-Dehydro-D-gluconate; N 2 methyl 3 5 dinitrophenyl 4 methyl 3 5 dinitroaniline; 2 methylpropanoic acid; 2-Phosphoglycolate; N N bis 3 5 dinitrotolyl amine; 3 methylbutanoic acid; 4-Aminobutanoate; 4-Amino-5-hydroxymethyl-2-methylpyrimidine; 4-Hydroxy-benzyl alcohol; 4-Hydroxybenzoate; Trans 4 Hydroxy L proline; 5'-deoxyribose; L-alanine-L-glutamate; Alpha L Arabinan; L-Cysteate; 3 hydroxy 5Z 8Z tetradecedienic acid; L Arabinitol; Acetoacetate; Acetaldehyde; N-Acetyl-D-glucosamine; N-Acetyl-D-mannosamine; N-Acetylneuraminate; R Acetoin; Acetamide; Adenine; 2-Oxoglutarate; Beta-Alanine; Ala L asp L; Ala L glu L; D-Alanine; L-Alanine; N-Acetyl-D-glucosamine(anhydrous)N-Acetylmuramic acid; L-Arabinose; Alpha-L-Arabinan (3 subunits); Arbutin 6-phosphate; Arbutin; L-Arginine; L-Ascorbate; L-Asparagine; Arsenite; L-Aspartate; Biotin; Benzyl alcohol; Calcium; Cellobiose; Cys Gly; Choline; N,N'-diacetylchitobiose; Citrate; Chloride; CO2; Carbon monoxide; Coenzyme A; Co2+; Creatine cytosol; L-Carnitine; Creatinine; Copper; L-Cysteine; Decanoate (n-C10:0); Dextrin; 4,5-dihydroxy-2,3-pentanedione; Deoxyribose; 1-deoxy-D-xylulose; Enterochelin; Ethanolamine; Fe2+; Iron (Fe3+); Fe(III)dicitrate; Ferrypyoverdine P putida KT2440 specific; Fe-enterobactin; Folate; N-Formimidoyl-L-glutamate; D-Fructose; L-fuculose; Sn-Glycero-3-phosphocholine; Sn-Glycero-3-phosphoethanolamine; Glycerophosphoglycerol; Sn-Glycero-3-phospho-1-inositol; Glycerophosphoserine; Beta D-Galactose; D-Galactose; Galactitol; D-Glucosamine; Glycolaldehyde; D-Glucose; Alpha D-glucose; L-Glutamine; L-Glutamate; Beta-1,3/1,4-glucan (Barley, n=4, Glc beta1->3,4 Glc); Beta-1,3/1,4-glucan (Barley, n=6, Glc beta1->3,4 Glc); Gly asn L; Gly asp L; Glycine; Gly glu L; Gly pro L C7H12N2O3; D-Glyceraldehyde; Glycine betaine; Glycerol 3-phosphate; Glycerol; Glycolate; Reduced glutathione; Guanine; Hydrogen; H2O; Hydrogen sulfide; H+; Bicarbonate; Hexanesulfonate; L-Histidine; L-Homoserine; Hexanoate (n-C6:0); Hypoxanthine; Isobutanol; Isocitrate; Indole 3 acetaldehyde; L-Isoleucine; Indole 3 acetate; Myo-Inositol; Iron bound extracellular staphyloferrin A; Iron bound extracellular staphyloferrin B; Potassium; Lactose; L-Leucine; Lipoate; Laminaribiose; L-Lysine; D-Malate; L-Malate; Maltose; Maltoheptaose; Maltohexaose; Maltotriose; Maltotetraose; D-Mannose; Mannobiose (beta-1,4); Mannotriose (beta-1,4); Melibiose; Methanol; Met L ala L C8H16N2O3S; D-Methionine; L-Methionine; L methionine R oxide; L Methionine S oxide; L-methionine-R-sulfoxide; L-Methionine Sulfoxide; Magnesium.

Boundary reactions, extracellular space, both ways: S-Methyl-L-methionine; Manganese; D-Mannitol 1-phosphate; D-Mannitol; Molybdate; Methanesulfonate; Nicotinamide; Ammonium; Nitrite; Nitrate; O2; Octanoate (n-C8:0); Ornithine; Phenylacetaldehyde; Phenylethyl alcohol; Phenethylamine; L-Phenylalanine; Protoheme; Phosphate; Propionate (n-C3:0); Propanoyl phosphate; Diphosphate; L-Proline; Proline-histidine-glutamine tripeptide; Putrescine; Pyoverdine P putida specific; Raffinose; D-Ribose; Riboflavin C17H20N4O6; L-Rhamnose; Sulfur; Salmochelin-S4; Salmochelin-S4-Fe-III; D-Sorbitol; Selenate; D-Serine; L-Serine; Serine-glutamine-glycine tripeptide; Shikimate; Selenite; Sulfite; Sulfate; Spermidine; Staphyloferrin A; Staphyloferrin B; Succinate; Sucrose; L-tartrate; Taurine; Tetrathionate; Thiamin; L-Threonine; 2 4 6 Trinitrotoluene; Trehalose; L-Tryptophan; Thiosulfate; L-Tyrosine; Undecaprenyl diphosphate; Undecaprenyl phosphate; Uracil; Urate; Urea; L-Valine; Xanthine; Xylotriose; D-Xylose; Xylan (4 backbone units, 1 glcur side chain); Xylobiose; Zinc.